AGORA2 Streptococcus agalactiae GB00300: Flavonoid, isoflavonoid, and polyphenol metabolism
Organism: Streptococcus agalactiae GB00300
16 reactions and 12 genes.

1. S-Adenosyl-L-methionine:zymosterol C-methyltransferase
   S-Adenosyl-L-methionine + zymosterol <=> S-Adenosyl-L-homocysteine + Fecosterol + H+  (cytosol)
   Genes: QOR44_RS06450 or SAG0324_RS112700

2. S-Adenosyl-L-methionine: Cycloartenol Methyltransferase
   S-Adenosyl-L-methionine + Cycloartenol <=> 24-Methylenecycloartanol + S-Adenosyl-L-homocysteine + H+  (cytosol)
   Genes: QOR44_RS06450 or SAG0324_RS112700

3. S-Adenosyl-L-methionine:5,7,4-trihydroxyflavone 4-O-methyltransferase
   S-Adenosyl-L-methionine + Apigenin <=> Acacetin + S-Adenosyl-L-homocysteine + H+  (cytosol)
   Genes: SAG0324_RS120880 or WP_000244914.1

4. hydroxycinnamoyl-CoA:anthocyanidin 3,5-diglucoside 5-O-glucoside-6-O-hydroxycinnamoyltransferase
   Caffeoyl-CoA + Pelargonidin 3,5-di-beta-D-glucoside <=> CoA + H+ + Pelargonidin 3-glucoside 5-caffeoylglucoside  (cytosol)
   Genes: SAG0324_RS119855

5. hydroxycinnamoyl-CoA:anthocyanidin 3,5-diglucoside 5-O-glucoside-6-O-hydroxycinnamoyltransferase
   Caffeoyl-CoA + Delphinidin 3,5-diglucoside <=> CoA + Delphinidin 3-glucoside 5-caffoyl-glucoside + H+  (cytosol)
   Genes: SAG0324_RS119855

6. hydroxycinnamoyl-CoA:anthocyanidin 3,5-diglucoside 5-O-glucoside-6-O-hydroxycinnamoyltransferase
   4-coumaroyl-CoA(4-) + Pelargonidin 3,5-di-beta-D-glucoside <=> Pelargonidin 3-O-beta-D-glucoside 5-O-(6-coumaroyl-beta-D-glucoside) + CoA  (cytosol)
   Genes: SAG0324_RS119855

7. hydroxycinnamoyl-CoA:anthocyanidin 3,5-diglucoside 5-O-glucoside-6-O-hydroxycinnamoyltransferase
   4-coumaroyl-CoA(4-) + Delphinidin 3,5-diglucoside <=> Delphinidin 3-O-beta-D-glucoside 5-O-(6-coumaroyl-beta-D-glucoside) + CoA  (cytosol)
   Genes: SAG0324_RS119855

8. hydroxycinnamoyl-CoA:anthocyanidin 3,5-diglucoside 5-O-glucoside-6-O-hydroxycinnamoyltransferase
   Caffeoyl-CoA + Cyanin <=> Cyanidin 3-glucoside 5-caffeoylglucoside + CoA + H+  (cytosol)
   Genes: SAG0324_RS119855

9. hydroxycinnamoyl-CoA:anthocyanidin 3,5-diglucoside 5-O-glucoside-6-O-hydroxycinnamoyltransferase
   4-coumaroyl-CoA(4-) + Cyanin <=> Cyanidin 3-O-beta-D-glucoside 5-O-(6-coumaroyl-beta-D-glucoside) + CoA  (cytosol)
   Genes: SAG0324_RS119855

10. (R)-mandelate:NAD+ 2-oxidoreductase
   NAD+ + (R)-Mandelate <=> Benzoylformate + H+ + NADH  (cytosol)
   Genes: SAG0324_RS113195 or WP_000542450.1

11. (R)-(+)-Citronellal:NAD+ Oxidoreductase
   H2O + NAD+ + (R)-(+)-Citronellal <=> Citronellate + 2 H+ + NADH  (cytosol)
   Genes: WP_000542450.1 or SAG0324_RS113195

12. (S)-(-)-Citronellal:NAD+ Oxidoreductase
   H2O + NAD+ + (S)-3,7-Dimethyloct-6-enal <=> Citronellate + 2 H+ + NADH  (cytosol)
   Genes: SAG0324_RS113195 or WP_000542450.1

13. thiomorpholine-3-carboxylate:NADP+ 5,6-oxidoreductase
   NADP+ + Thiomorpholine 3-carboxylate <=> 3,4-Dehydrothiomorpholine-3-carboxylate + H+ + NADPH  (cytosol)
   Genes: WP_000766632.1 or WP_000673642.1

14. thiomorpholine-3-carboxylate:NAD+ 5,6-oxidoreductase
   NAD+ + Thiomorpholine 3-carboxylate <=> 3,4-Dehydrothiomorpholine-3-carboxylate + H+ + NADH  (cytosol)
   Genes: WP_000766632.1 or WP_000673642.1

15. violaxanthin-neoxanthin isomerase (epoxide-opening)
   Violaxanthin <=> Neoxanthin  (cytosol)
   Genes: WP_000049272.1 or WP_000675281.1 or SAG0324_RS118370

16. violaxanthin-neoxanthin isomerase (epoxide-opening)
   9-cis-Neoxanthin <=> 9-cis-Violaxanthin  (cytosol)
   Genes: SAG0324_RS118370 or WP_000675281.1 or WP_000049272.1